De Novo Triacylglycerol Biosynthesis TG(22:1(13Z)/14:1(9Z)/18:3(9Z,12Z,15Z)) (PW157704)

Organism: Bos taurus
Category: Metabolic
Propagated by homology from PW024380

Summary:
A triglyceride (TG, triacylglycerol, TAG, or triacylglyceride) is an ester derived from glycerol and three fatty acids. Triglycerides are the main constituents of body fat in humans and other animals, as well as vegetable fat. They are also present in the blood to enable the bidirectional transference of adipose fat and blood glucose from the liver, and are a major component of human skin oils. (Wikipedia) De novo biosynthesis of triglycerides is also known as the phosphatidic acid pathway, and it is mainly associated with the liver and adipose tissue. All membrane-localized enzymes are coloured dark green in the image. First, dihydroxyacetone phosphate (or glycerone phosphate) from glycolysis is used by the cytosolic enzyme glycerol-3-phosphate dehydrogenase [NAD(+)] to synthesize sn-glycerol 3-phosphate. Second, the mitochondrial outer membrane enzyme glycerol-3-phosphate acyltransferase esterifies an acyl-group to the sn-1 position of sn-glycerol 3-phosphate to form 1-acyl-sn-glycerol 3-phosphate (lysophosphatidic acid or LPA). The next three steps are localized to the endoplasmic reticulum membrane. The enzyme 1-acyl-sn-glycerol-3-phosphate acyltransferase converts LPA into phosphatidic acid (1,2-diacyl-sn-glycerol 3-phosphate) by esterifying an acyl-group to the sn-2 position of the glycerol backbone. Next, magnesium-dependent phosphatidate phosphatase catalyzes the conversion of phosphatidic acid into diacylglycerol. Last, the enzyme diacylglycerol O-acyltransferase synthesizes triacylglycerol from diacylglycerol and a fatty acyl-CoA.

Reactions among these elements:
1. Dihydroxyacetone phosphate + NADH => Glycerol 3-phosphate + NAD; catalyst: Glycerol-3-phosphate dehydrogenase [NAD(+)], cytoplasmic (GPD1)
2. Erucoyl-CoA + Glycerol 3-phosphate => Coenzyme A + LysoPA(22:1(13Z)/0:0); catalyst: Glycerol-3-phosphate acyltransferase (GNPAT)
3. LysoPA(22:1(13Z)/0:0) + Myristoleoyl-CoA => Coenzyme A + PA(22:1(13Z)/14:1(9Z)); catalyst: 1-Acyl-sn-glycerol-3-phosphate acyltransferase
4. PA(22:1(13Z)/14:1(9Z)) + Water => DG(22:1(13Z)/14:1(9Z)/0:0) + Phosphate; catalyst: Phosphatidate phosphatase
5. DG(22:1(13Z)/14:1(9Z)/0:0) + α-Linolenoyl-CoA => TG(22:1(13Z)/14:1(9Z)/18:3(9Z,12Z,15Z)) + Coenzyme A; catalyst: Diacylglycerol O-acyltransferase

Proteins:
Glycerol-3-phosphate dehydrogenase [NAD(+)], cytoplasmic (GPD1, Q5EA88)

Metabolites:
Coenzyme A; DG(22:1(13Z)/14:1(9Z)/0:0); Dihydroxyacetone phosphate; Erucoyl-CoA; Glycerol 3-phosphate; Hydrogen Ion; LysoPA(22:1(13Z)/0:0); Myristoleoyl-CoA; NAD; NADH; PA(22:1(13Z)/14:1(9Z)); Phosphate; TG(22:1(13Z)/14:1(9Z)/18:3(9Z,12Z,15Z)); Water; α-Linolenoyl-CoA